Pathway: Amino sugar and nucleotide sugar metabolism - Acinetobacter baumannii D1279779
KEGG pathway abad00520
Organism: Acinetobacter baumannii D1279779 (Prokaryotes > Bacteria > other Gammaproteobacteria > Acinetobacter)
The steps and any description are KEGG's general ones. This genome's genes are matched to them by orthology.
Class: Metabolism > Glycan biosynthesis and metabolism

[UDP-MurNAc biosynthesis, Fru-6P => UDP-MurNAc (module M00995, complete in this genome)]
1. D-Fructose 6-phosphate => D-Glucosamine 6-phosphate. L-Glutamine + D-Fructose 6-phosphate <=> L-Glutamate + D-Glucosamine 6-phosphate (R00768, EC 2.6.1.16). Catalysed by glutamine---fructose-6-phosphate transaminase (isomerizing): glmS (ABD1_32970).
2. D-Glucosamine 6-phosphate <=> alpha-D-Glucosamine 1-phosphate. alpha-D-Glucosamine 1-phosphate <=> D-Glucosamine 6-phosphate (R02060, EC 5.4.2.10). Catalysed by phosphoglucosamine mutase: glmM (ABD1_32150).
3. alpha-D-Glucosamine 1-phosphate => N-Acetyl-alpha-D-glucosamine 1-phosphate. Acetyl-CoA + alpha-D-Glucosamine 1-phosphate <=> CoA + N-Acetyl-alpha-D-glucosamine 1-phosphate (R05332, EC 2.3.1.157). Catalysed by bifunctional UDP-N-acetylglucosamine pyrophosphorylase / glucosamine-1-phosphate N-acetyltransferase: glmU (ABD1_32960).
4. N-Acetyl-alpha-D-glucosamine 1-phosphate => UDP-N-acetyl-alpha-D-glucosamine. UTP + N-Acetyl-alpha-D-glucosamine 1-phosphate <=> Diphosphate + UDP-N-acetyl-alpha-D-glucosamine (R00416, EC 2.7.7.23). Catalysed by bifunctional UDP-N-acetylglucosamine pyrophosphorylase / glucosamine-1-phosphate N-acetyltransferase: glmU.
5. UDP-N-acetyl-alpha-D-glucosamine => UDP-N-acetyl-3-(1-carboxyvinyl)-D-glucosamine. Phosphoenolpyruvate + UDP-N-acetyl-alpha-D-glucosamine <=> UDP-N-acetyl-3-(1-carboxyvinyl)-D-glucosamine + Orthophosphate (R00660, EC 2.5.1.7). Catalysed by UDP-N-acetylglucosamine 1-carboxyvinyltransferase: murA (ABD1_06330).
6. UDP-N-acetyl-3-(1-carboxyvinyl)-D-glucosamine => UDP-N-acetylmuramate. UDP-N-acetylmuramate + NAD+ <=> UDP-N-acetyl-3-(1-carboxyvinyl)-D-glucosamine + NADH + H+ (R03191, EC 1.3.1.98). Catalysed by UDP-N-acetylmuramate dehydrogenase: murB (ABD1_20460). Alternatively: UDP-N-acetylmuramate + NADP+ <=> UDP-N-acetyl-3-(1-carboxyvinyl)-D-glucosamine + NADPH + H+ (R03192, EC 1.3.1.98). Catalysed by UDP-N-acetylmuramate dehydrogenase: murB.

[UDP-MurNAc biosynthesis, anhMurNAc => UDP-MurNAc (module M00996, complete in this genome)]
1. 1,6-Anhydro-N-acetyl-beta-muramate => N-Acetylmuramic acid 6-phosphate. ATP + 1,6-Anhydro-N-acetyl-beta-muramate + H2O <=> ADP + N-Acetylmuramic acid 6-phosphate (R12755, EC 2.7.1.170). Catalysed by anhydro-N-acetylmuramic acid kinase: anmK (ABD1_00130).
2. N-Acetylmuramic acid 6-phosphate => N-Acetylmuramate. N-Acetylmuramic acid 6-phosphate + H2O <=> N-Acetylmuramate + Orthophosphate (R11785, EC 3.1.3.105). Catalysed by N-acetyl-D-muramate 6-phosphate phosphatase: ABD1_00330.
3. N-Acetylmuramate => N-Acetylmuramic acid alpha-1-phosphate. N-Acetylmuramate + ATP <=> N-Acetylmuramic acid alpha-1-phosphate + ADP (R11024, EC 2.7.1.221). Catalysed by N-acetylmuramate 1-kinase: ABD1_15570.
4. N-Acetylmuramic acid alpha-1-phosphate => UDP-N-acetylmuramate. N-Acetylmuramic acid alpha-1-phosphate + UTP <=> UDP-N-acetylmuramate + Diphosphate (R11025, EC 2.7.7.99). Catalysed by N-acetyl-alpha-D-muramate 1-phosphate uridylyltransferase: ABD1_15580.

[UDP-Glc biosynthesis, Glc => UDP-Glc (module M00549, partly present)]
1. alpha-D-Glucose => alpha-D-Glucose 6-phosphate. Reaction R01786 or R02189. No gene is listed for this step.
2. alpha-D-Glucose 6-phosphate <=> D-Glucose 1-phosphate. D-Glucose 1-phosphate <=> alpha-D-Glucose 6-phosphate (R00959, EC 5.4.2.2). Catalysed by phosphomannomutase / phosphoglucomutase: algC (ABD1_08330).
3. D-Glucose 1-phosphate <=> UDP-glucose. UTP + D-Glucose 1-phosphate <=> Diphosphate + UDP-glucose (R00289, EC 2.7.7.9). Catalysed by UTP--glucose-1-phosphate uridylyltransferase: galU (ABD1_00650).

[Further reactions]
* UDP-glucose => UDP-glucuronate. UDP-glucose + H2O + 2 NAD+ <=> UDP-glucuronate + 2 NADH + 2 H+ (R00286, EC 1.1.1.22). Catalysed by UDPglucose 6-dehydrogenase: ugd (ABD1_00660).
* D-Mannose 6-phosphate <=> D-Mannose 1-phosphate (R01818, EC 5.4.2.8). Catalysed by phosphomannomutase: manB (ABD1_00690); phosphomannomutase / phosphoglucomutase: algC.
* UDP-glucose <=> UDP-alpha-D-galactose (R00291, EC 5.1.3.2). Catalysed by UDP-glucose 4-epimerase: galE (ABD1_00680), ABD1_20140.
* UDP-N-acetyl-alpha-D-glucosamine <=> UDP-N-acetyl-D-galactosamine (R00418, EC 5.1.3.7). Catalysed by UDP-N-acetylglucosamine/UDP-N-acetyl-alpha-D-glucosaminouronate 4-epimerase: galE (ABD1_00530).
* UDP-N-acetyl-alpha-D-glucosamine <=> UDP-N-acetyl-D-mannosamine (R00420, EC 5.1.3.14). Catalysed by UDP-N-acetylglucosamine 2-epimerase (non-hydrolysing): wecB (ABD1_24780), ABD1_28400.
* N-Acetyl-D-glucosamine => N-Acetyl-alpha-D-glucosamine 1-phosphate. N-Acetyl-D-glucosamine + ATP <=> N-Acetyl-alpha-D-glucosamine 1-phosphate + ADP (R08968, EC 2.7.1.162, 2.7.1.-). Catalysed by N-acetylmuramate 1-kinase: ABD1_15570.
* Chitobiose => N-Acetyl-D-glucosamine. Chitobiose + H2O <=> 2 N-Acetyl-D-glucosamine (R00022, EC 3.2.1.52). Catalysed by beta-N-acetylhexosaminidase: nagZ (ABD1_04640).
* alpha-D-Glucose 6-phosphate <=> beta-D-Fructose 6-phosphate (R02740, EC 5.3.1.9). Catalysed by glucose-6-phosphate isomerase: pgi (ABD1_00670).
* alpha-D-Glucose 6-phosphate <=> D-Fructose 6-phosphate (R13199, EC 5.3.1.9). Catalysed by glucose-6-phosphate isomerase: pgi.

[Modules complete in this genome]
* UDP-GlcNAc biosynthesis, prokaryotes, Fru-6P => UDP-GlcNAc (M00909)
* UDP-MurNAc biosynthesis, Fru-6P => UDP-MurNAc (M00995)
* UDP-MurNAc biosynthesis, anhMurNAc => UDP-MurNAc (M00996)
